One subsystem of The Consensus Genome-Scale Metabolic Model of Yeast (hongzhonglu/digital_cell_course), a genome-scale metabolic model of Saccharomyces cerevisiae S288C: 33 reactions and 22 genes.

- 2 ATP + bicarbonate + H2O + L-glutamine -> 2 ADP + carbamoyl phosphate + 2 H+ + L-glutamate + phosphate in the cytoplasm. carbamoyl-phosphate synthase (glutamine-hydrolysing) (EC 2.1.3.2, 6.3.5.5), encoded by URA2 and CPA2 and CPA1. KEGG R00575; MetaNetX MNXR96485.
- carbamoyl phosphate + L-aspartate -> H+ + N-carbamoyl-L-aspartate + phosphate in the cytoplasm. aspartate carbamoyltransferase (EC 2.1.3.2, 6.3.5.5), encoded by URA2. KEGG R01397; MetaNetX MNXR96080.
- (S)-dihydroorotate + H2O <-> H+ + N-carbamoyl-L-aspartate in the cytoplasm. dihydroorotase (EC 3.5.2.3), encoded by URA4. PMID 2897615. KEGG R01993; MetaNetX MNXR97428.
- dCMP + H+ + H2O <-> ammonium + dUMP in the cytoplasm. dCMP deaminase (EC 3.5.4.12), encoded by DCD1. KEGG R01663; MetaNetX MNXR97185.
- 5,10-methylenetetrahydrofolate + dUMP -> dihydrofolic acid + dTMP in the cytoplasm. thymidylate synthase (EC 2.1.1.45), encoded by CDC21. KEGG R02101; MetaNetX MNXR104889.
- ATP + dUMP -> ADP + dUDP in the cytoplasm. uridylate kinase (dUMP) (EC 2.7.4.14), encoded by URA6. KEGG R02098; MetaNetX MNXR105160.
- dUMP + H2O -> 2'-deoxyuridine + phosphate in the cytoplasm. 5'-nucleotidase (dUMP), no gene assigned. KEGG R02102; MetaNetX MNXR102028.
- 2'-deoxyuridine + ATP -> ADP + dUMP + H+ in the cytoplasm. deoxyuridine kinase (ATP:deoxyuridine), no gene assigned. KEGG R02099; MetaNetX MNXR97817.
- (S)-dihydroorotate + fumarate -> orotate + succinate in the cytoplasm. dihydoorotic acid dehydrogenase (EC 1.3.98.1), encoded by URA1. PMID 1409592. KEGG R01867; MetaNetX MNXR97425.
- diphosphate + orotidine 5'-(dihydrogen phosphate) <-> orotate + PRPP in the cytoplasm. orotate phosphoribosyltransferase (EC 2.4.2.10), encoded by URA5 or URA10. KEGG R01870; MetaNetX MNXR102231.
- H2O + UDP -> H+ + phosphate + UMP in the Golgi. nucleoside diphosphatase (EC 3.6.1.42), encoded by GDA1. KEGG R00155; MetaNetX MNXR101931.
- ATP + UDP -> ADP + UTP in the cytoplasm. nucleoside-diphosphate kinase (ATP:UDP) (EC 2.7.4.6), encoded by YNK1. KEGG R00156; MetaNetX MNXR101935.
- ammonium + ATP + UTP -> ADP + CTP + 2 H+ + phosphate in the cytoplasm. CTP synthase (NH3) (EC 6.3.4.2), encoded by URA7 or URA8. KEGG R00571; MetaNetX MNXR96944.
- CTP + H+ + TRX1 -> dCTP + H2O + TRX1 disulphide in the cytoplasm. ribonucleoside-triphosphate reductase (CTP), encoded by TRX2. KEGG R02022; MetaNetX MNXR104076. alternative MetaNetX ID MNXR137378 (PR #220) | model.S(601,742) curated (PR #222)
- H+ + UTP + TRX1 -> dUTP + H2O + TRX1 disulphide in the cytoplasm. ribonucleoside-triphosphate reductase (UTP), encoded by TRX2. KEGG R02023; MetaNetX MNXR104079. alternative MetaNetX ID MNXR137379 (PR #220) | model.S(601,744) curated (PR #222)
- dUTP + H2O -> diphosphate + dUMP + H+ in the cytoplasm. dUTP diphosphatase (EC 3.6.1.23), encoded by HAM1 or DUT1. KEGG R02100; MetaNetX MNXR97822.
- H+ + orotidine 5'-(dihydrogen phosphate) -> CO2 + UMP in the cytoplasm. orotidine-5'-phosphate decarboxylase (EC 4.1.1.23), encoded by URA3. KEGG R00965; MetaNetX MNXR102190.
- ATP + UMP -> ADP + UDP in the cytoplasm. UMP kinase (EC 2.7.4.14), encoded by URA6. KEGG R00158; MetaNetX MNXR105118.
- CDP + H+ + TRX1 -> dCDP + H2O + TRX1 disulphide in the nucleus. ribonucleotide reductase (EC 1.17.4.1), encoded by RNR1 or RNR4 or RNR3 or RNR2. KEGG R02024; MetaNetX MNXR104064. alternative MetaNetX ID MNXR137339 (PR #220) | model.S(607,748) curated (PR #222)
- ATP + UMP -> ADP + UDP in the nucleus. UMP kinase (EC 2.7.4.14), encoded by URA6. KEGG R00158; MetaNetX MNXR105118.
- ATP + dUMP -> ADP + dUDP in the nucleus. uridylate kinase (dUMP) (EC 2.7.4.14), encoded by URA6. KEGG R02098; MetaNetX MNXR105160.
- CMP + H2O -> cytosine + ribose-5-phosphate in the cytoplasm. CMP nucleosidase, no gene assigned. MetaNetX MNXR96804.
- ATP + CMP -> ADP + CDP in the cytoplasm. cytidylate kinase (CMP), encoded by URA6. KEGG R00512; MetaNetX MNXR97047.
- ATP + CDP -> ADP + CTP in the cytoplasm. nucleoside diphosphate kinase (EC 2.7.4.6), encoded by YNK1. KEGG R00570; MetaNetX MNXR101936.
- CDP + H+ + TRX1 -> dCDP + H2O + TRX1 disulphide in the cytoplasm. ribonucleotide reductase (EC 1.17.4.1), encoded by RNR1 or RNR4 or RNR3 or RNR2. KEGG R02024; MetaNetX MNXR104064. alternative MetaNetX ID MNXR137339 (PR #220) | model.S(601,747) curated (PR #222)
- ATP + dCMP <-> ADP + dCDP in the cytoplasm. cytidylate kinase (dCMP), encoded by URA6. KEGG R01665; MetaNetX MNXR97053.
- H2O + uridine 2'-phosphate -> phosphate + uridine in the cytoplasm. alkaline phosphatase (EC 3.1.3.-), no gene assigned. MetaNetX MNXR118730. added after the Biolog update (PR #149); rhea:37355;uridine 2'-phosphate_P Source
- phosphate + uridine <-> alpha-D-ribose 1-phosphate(2-) + uracil in the cytoplasm. pyrimidine-nucleoside phosphorylase (uracil), no gene assigned. KEGG R01876; MetaNetX MNXR103377.
- H2O + 3'-UMP -> phosphate + uridine in the cytoplasm. Uridine 3'-monophosphate phosphohydrolase (EC 3.1.3.6), no gene assigned. KEGG R01877; MetaNetX MNXR94932. added after the Biolog update (PR #149); rhea:27890;3'-UMP_P Source
- H2O + cytidine 2'-phosphate -> cytidine + phosphate in the cytoplasm. alkaline phosphatase (EC 3.1.3.-), no gene assigned. MetaNetX MNXR118731. added after the Biolog update (PR #149); rhea:37351;cytidine 2'-phosphate_P Source
- H2O + thymidine 3'-monophosphate -> phosphate + thymidine in the cytoplasm. deoxynucleotide 3'-phosphatase (EC 3.1.3.34), no gene assigned. MetaNetX MNXR118741. added after the Biolog update (PR #149); rhea:37247;thymidine 3'-monophosphate_P Source
- ATP + thymidine -> ADP + dTMP + H+ in the cytoplasm. thymidine kinase (ATP:thymidine), no gene assigned. KEGG R01567; MetaNetX MNXR104885.
- H2O + thymidine 5'-monophosphate -> phosphate + thymidine in the cytoplasm. nucleotide-specific phosphatase (thymidine 5'-monophosphate), no gene assigned. added after the Biolog update (PR #149); thymidine 5'-monophosphate_P Source

Genes: URA2, CPA2, CPA1, URA7, URA8, DCD1, URA4, HAM1, DUT1, URA1, GDA1, YNK1, URA5, URA10, URA3, TRX2, RNR1, RNR4, RNR3, RNR2, CDC21, URA6

Subsystem: Pyrimidine metabolism